One subsystem of BiGGr 562_54032, a genome-scale metabolic model of Escherichia coli (genome 562.54032): 19 reactions and 20 genes.

1. homoserine O-succinyltransferase, EC 2.3.1.46
   L-homoserine + succinyl-CoA(5-) -> coenzyme A(4-) + O-succinyl-L-homoserinate(1-)  (cytosol)
   Genes: HKJMPFOO_03948

2. L-amino acid N-acyltransferase
   acetyl-CoA(4-) + L-methionine <-> N-acetyl-L-methionine(1-) + coenzyme A(4-) + hydron  (cytosol)
   Genes: HKJMPFOO_01350

3. 3-hydroxy-2,4-pentadione 5-phosphate thiolase
   3-hydroxy-5-phosphonooxypentane-2,4-dione + coenzyme A(4-) -> acetyl-CoA(4-) + glycerone phosphate(2-)  (cytosol)
   Genes: HKJMPFOO_01424

4. O-succinylhomoserine lyase (L-cysteine), EC 2.5.1.48
   L-cysteine zwitterion + O-succinyl-L-homoserinate(1-) -> L-cystathionine + hydron + succinate(2-)  (cytosol)
   Genes: HKJMPFOO_03874

5. cystathionine b-lyase, EC 4.4.1.8
   L-cystathionine + H2O -> L-homocysteine zwitterion + ammonium + pyruvate  (cytosol)
   Genes: HKJMPFOO_02881 or HKJMPFOO_01498

6. Methionine synthase
   5-Methyltetrahydrofolate + L-homocysteine zwitterion -> hydron + L-methionine + (6S)-5,6,7,8-tetrahydrofolate(2-)  (cytosol)
   Genes: HKJMPFOO_03954 or HKJMPFOO_03763

7. methionine adenosyltransferase, EC 2.5.1.6
   ATP(4-) + H2O + L-methionine -> (S)-S-adenosyl-L-methionine + phosphate + diphosphate(3-)  (cytosol)
   Genes: HKJMPFOO_02800

8. homocysteine S-methyltransferase, EC 2.1.1, 2.1.1.10
   (S)-S-adenosyl-L-methionine + L-homocysteine zwitterion -> S-adenosyl-L-homocysteine zwitterion + hydron + L-methionine  (cytosol)
   Genes: GAP

9. S-adenosylhomocysteine nucleosidase, EC 3.2.2.9
   S-adenosyl-L-homocysteine zwitterion + H2O -> adenine + S-(5-deoxy-D-ribos-5-yl)-L-homocysteine  (cytosol)
   Genes: HKJMPFOO_04492

10. S-ribosylhomocysteine cleavage enzyme, EC 4.4.1.21
   S-(5-deoxy-D-ribos-5-yl)-L-homocysteine -> (S)-4,5-dihydroxypentane-2,3-dione + L-homocysteine zwitterion  (cytosol)
   Genes: HKJMPFOO_02545

11. autoinducer-2 kinase
   ATP(4-) + (S)-4,5-dihydroxypentane-2,3-dione -> ADP(3-) + (2S)-2-hydroxy-3,4-diketopentyl phosphate(2-) + hydron  (cytosol)
   Genes: HKJMPFOO_01418

12. Phospho-AI-2 isomerase
   (2S)-2-hydroxy-3,4-diketopentyl phosphate(2-) -> 3-hydroxy-5-phosphonooxypentane-2,4-dione  (cytosol)
   Genes: HKJMPFOO_01425

13. 4,5-dihydroxy-2,3-pentanedione cyclization (spontaneous)
   (S)-4,5-dihydroxypentane-2,3-dione -> (2R,4S)-2-methyl-2,4-dihydroxydihydrofuran-3-one  (cytosol)
   Genes: GAP

14. (2R,4S)-2-methyl-2,3,3,4-tetrahydroxytetrahydrofuran synthesis (spontaneous)
   H2O + (2R,4S)-2-methyl-2,4-dihydroxydihydrofuran-3-one -> (2R,4S)-2-methyltetrahydrofuran-2,3,3,4-tetrol  (cytosol)
   Genes: GAP

15. Homocysteine Methyltransferase, EC 2.1.1.10
   L-homocysteine zwitterion + S-methyl-L-methionine -> hydron + 2 L-methionine  (cytosol)
   Genes: GAP

16. methionine oxidation (spontaneous)
   hydrogen peroxide + L-methionine -> H2O + L-methionine (S)-S-oxide  (cytosol)
   Genes: GAP

17. L-methionine-S-oxide reductase
   Reduced thioredoxin + L-methionine (S)-S-oxide -> Oxidized thioredoxin + H2O + L-methionine  (cytosol)
   Genes: (HKJMPFOO_02475 and HKJMPFOO_04178) or (HKJMPFOO_03716 and HKJMPFOO_04178) or (HKJMPFOO_03468 and HKJMPFOO_02475) or (HKJMPFOO_03468 and HKJMPFOO_03716)

18. methionine oxidation 2 (spontaneous)
   hydrogen peroxide + L-methionine -> H2O + L-methionine (R)-S-oxide  (cytosol)
   Genes: GAP

19. L-methionine-R-sulfoxide reductase
   Reduced thioredoxin + L-methionine (R)-S-oxide -> Oxidized thioredoxin + H2O + L-methionine  (cytosol)
   Genes: (HKJMPFOO_02475 and HKJMPFOO_01662) or (HKJMPFOO_03716 and HKJMPFOO_01662) or (HKJMPFOO_01719 and HKJMPFOO_03716) or (HKJMPFOO_01719 and HKJMPFOO_02475)

Subsystem: Methionine Metabolism